Fatty acid metabolism - Salmonella sp. SSDFZ69
KEGG pathway salz01212
Organism: Salmonella sp. SSDFZ69 (Prokaryotes > Bacteria > Enterobacteria > Salmonella)
The steps and any description are KEGG's general ones. This genome's genes are matched to them by orthology.
Class: Pathway map

Fatty acid biosynthesis, elongation (module M00083, complete in this genome)
Step 1: Acetyl-[acyl-carrier protein] + Malonyl-[acyl-carrier protein] => Acetoacetyl-[acp]. Acetyl-[acyl-carrier protein] + Malonyl-[acyl-carrier protein] <=> Acetoacetyl-[acp] + CO2 + Acyl-carrier protein (R04355, EC 2.3.1.179, 2.3.1.41). Catalysed by 3-oxoacyl-[acyl-carrier-protein] synthase I: EOS98_07120; 3-oxoacyl-[acyl-carrier-protein] synthase II: EOS98_13565.
Step 2: Acetoacetyl-[acp] => (3R)-3-Hydroxybutanoyl-[acyl-carrier protein]. (3R)-3-Hydroxybutanoyl-[acyl-carrier protein] + NADP+ <=> Acetoacetyl-[acp] + NADPH + H+ (R04533, EC 1.1.1.100). Catalysed by 3-oxoacyl-[acyl-carrier protein] reductase: fabG (EOS98_13575).
Step 3: (3R)-3-Hydroxybutanoyl-[acyl-carrier protein] => But-2-enoyl-[acyl-carrier protein]. (3R)-3-Hydroxybutanoyl-[acyl-carrier protein] <=> But-2-enoyl-[acyl-carrier protein] + H2O (R04428, EC 4.2.1.59). Catalysed by 3-hydroxyacyl-[acyl-carrier protein] dehydratase / trans-2-decenoyl-[acyl-carrier protein] isomerase: EOS98_14285; 3-hydroxyacyl-[acyl-carrier-protein] dehydratase: fabZ (EOS98_18070).
Step 4: But-2-enoyl-[acyl-carrier protein] => Butyryl-[acp]. Butyryl-[acp] + NAD+ <=> But-2-enoyl-[acyl-carrier protein] + NADH + H+ (R04429, EC 1.3.1.9). Catalysed by enoyl-[acyl-carrier protein] reductase I: fabI (EOS98_10770). Alternatively: Butyryl-[acp] + NADP+ <=> But-2-enoyl-[acyl-carrier protein] + NADPH + H+ (R04430, EC 1.3.1.10). Catalysed by enoyl-[acyl-carrier protein] reductase I: fabI.
Step 5: Butyryl-[acp] + Malonyl-[acyl-carrier protein] => 3-Oxohexanoyl-[acp]. Butyryl-[acp] + Malonyl-[acyl-carrier protein] <=> 3-Oxohexanoyl-[acp] + CO2 + Acyl-carrier protein (R04952, EC 2.3.1.179, 2.3.1.41). Catalysed by 3-oxoacyl-[acyl-carrier-protein] synthase I: EOS98_07120; 3-oxoacyl-[acyl-carrier-protein] synthase II: EOS98_13565.
Step 6: 3-Oxohexanoyl-[acp] => (3R)-3-Hydroxyhexanoyl-[acyl-carrier protein]. (3R)-3-Hydroxyhexanoyl-[acyl-carrier protein] + NADP+ <=> 3-Oxohexanoyl-[acp] + NADPH + H+ (R04953, EC 1.1.1.100). Catalysed by 3-oxoacyl-[acyl-carrier protein] reductase: fabG.
Step 7: (3R)-3-Hydroxyhexanoyl-[acyl-carrier protein] => trans-Hex-2-enoyl-[acp]. (3R)-3-Hydroxyhexanoyl-[acyl-carrier protein] <=> trans-Hex-2-enoyl-[acp] + H2O (R04954, EC 4.2.1.59). Catalysed by 3-hydroxyacyl-[acyl-carrier protein] dehydratase / trans-2-decenoyl-[acyl-carrier protein] isomerase: EOS98_14285; 3-hydroxyacyl-[acyl-carrier-protein] dehydratase: fabZ.
Step 8: trans-Hex-2-enoyl-[acp] => Hexanoyl-[acp]. Hexanoyl-[acp] + NAD+ <=> trans-Hex-2-enoyl-[acp] + NADH + H+ (R04955, EC 1.3.1.9). Catalysed by enoyl-[acyl-carrier protein] reductase I: fabI. Alternatively: Hexanoyl-[acp] + NADP+ <=> trans-Hex-2-enoyl-[acp] + NADPH + H+ (R04956, EC 1.3.1.10). Catalysed by enoyl-[acyl-carrier protein] reductase I: fabI.
Step 9: Hexanoyl-[acp] + Malonyl-[acyl-carrier protein] => 3-Oxooctanoyl-[acp]. Hexanoyl-[acp] + Malonyl-[acyl-carrier protein] <=> 3-Oxooctanoyl-[acp] + CO2 + Acyl-carrier protein (R04957, EC 2.3.1.179, 2.3.1.41). Catalysed by 3-oxoacyl-[acyl-carrier-protein] synthase I: EOS98_07120; 3-oxoacyl-[acyl-carrier-protein] synthase II: EOS98_13565.
Step 10: 3-Oxooctanoyl-[acp] => (3R)-3-Hydroxyoctanoyl-[acyl-carrier protein]. (3R)-3-Hydroxyoctanoyl-[acyl-carrier protein] + NADP+ <=> 3-Oxooctanoyl-[acp] + NADPH + H+ (R04536, EC 1.1.1.100). Catalysed by 3-oxoacyl-[acyl-carrier protein] reductase: fabG.
Step 11: (3R)-3-Hydroxyoctanoyl-[acyl-carrier protein] => trans-Oct-2-enoyl-[acp]. (3R)-3-Hydroxyoctanoyl-[acyl-carrier protein] <=> trans-Oct-2-enoyl-[acp] + H2O (R04537, EC 4.2.1.59). Catalysed by 3-hydroxyacyl-[acyl-carrier protein] dehydratase / trans-2-decenoyl-[acyl-carrier protein] isomerase: EOS98_14285; 3-hydroxyacyl-[acyl-carrier-protein] dehydratase: fabZ.
Step 12: trans-Oct-2-enoyl-[acp] => Octanoyl-[acp]. Octanoyl-[acp] + NAD+ <=> trans-Oct-2-enoyl-[acp] + NADH + H+ (R04958, EC 1.3.1.9). Catalysed by enoyl-[acyl-carrier protein] reductase I: fabI. Alternatively: Octanoyl-[acp] + NADP+ <=> trans-Oct-2-enoyl-[acp] + NADPH + H+ (R04959, EC 1.3.1.10). Catalysed by enoyl-[acyl-carrier protein] reductase I: fabI.
Step 13: Octanoyl-[acp] + Malonyl-[acyl-carrier protein] => 3-Oxodecanoyl-[acp]. Octanoyl-[acp] + Malonyl-[acyl-carrier protein] <=> 3-Oxodecanoyl-[acp] + CO2 + Acyl-carrier protein (R04960, EC 2.3.1.179, 2.3.1.41). Catalysed by 3-oxoacyl-[acyl-carrier-protein] synthase I: EOS98_07120; 3-oxoacyl-[acyl-carrier-protein] synthase II: EOS98_13565.
Step 14: 3-Oxodecanoyl-[acp] => (3R)-3-Hydroxydecanoyl-[acyl-carrier protein]. (3R)-3-Hydroxydecanoyl-[acyl-carrier protein] + NADP+ <=> 3-Oxodecanoyl-[acp] + NADPH (R04534, EC 1.1.1.100). Catalysed by 3-oxoacyl-[acyl-carrier protein] reductase: fabG.
Step 15: (3R)-3-Hydroxydecanoyl-[acyl-carrier protein] => trans-Dec-2-enoyl-[acp]. (3R)-3-Hydroxydecanoyl-[acyl-carrier protein] <=> trans-Dec-2-enoyl-[acp] + H2O (R04535, EC 4.2.1.59). Catalysed by 3-hydroxyacyl-[acyl-carrier protein] dehydratase / trans-2-decenoyl-[acyl-carrier protein] isomerase: EOS98_14285; 3-hydroxyacyl-[acyl-carrier-protein] dehydratase: fabZ.
Step 16: trans-Dec-2-enoyl-[acp] => Decanoyl-[acp]. Decanoyl-[acp] + NAD+ <=> trans-Dec-2-enoyl-[acp] + NADH + H+ (R04961, EC 1.3.1.9). Catalysed by enoyl-[acyl-carrier protein] reductase I: fabI. Alternatively: Decanoyl-[acp] + NADP+ <=> trans-Dec-2-enoyl-[acp] + NADPH + H+ (R04962, EC 1.3.1.10). Catalysed by enoyl-[acyl-carrier protein] reductase I: fabI.
Step 17: Decanoyl-[acp] + Malonyl-[acyl-carrier protein] => 3-Oxododecanoyl-[acp]. Decanoyl-[acp] + Malonyl-[acyl-carrier protein] <=> 3-Oxododecanoyl-[acp] + CO2 + Acyl-carrier protein (R04963, EC 2.3.1.179, 2.3.1.41). Catalysed by 3-oxoacyl-[acyl-carrier-protein] synthase I: EOS98_07120; 3-oxoacyl-[acyl-carrier-protein] synthase II: EOS98_13565.
Step 18: 3-Oxododecanoyl-[acp] => (3R)-3-Hydroxydodecanoyl-[acyl-carrier protein]. (3R)-3-Hydroxydodecanoyl-[acyl-carrier protein] + NADP+ <=> 3-Oxododecanoyl-[acp] + NADPH + H+ (R04964, EC 1.1.1.100). Catalysed by 3-oxoacyl-[acyl-carrier protein] reductase: fabG.
Step 19: (3R)-3-Hydroxydodecanoyl-[acyl-carrier protein] => trans-Dodec-2-enoyl-[acp]. (3R)-3-Hydroxydodecanoyl-[acyl-carrier protein] <=> trans-Dodec-2-enoyl-[acp] + H2O (R04965, EC 4.2.1.59). Catalysed by 3-hydroxyacyl-[acyl-carrier protein] dehydratase / trans-2-decenoyl-[acyl-carrier protein] isomerase: EOS98_14285; 3-hydroxyacyl-[acyl-carrier-protein] dehydratase: fabZ.
Step 20: trans-Dodec-2-enoyl-[acp] => Dodecanoyl-[acyl-carrier protein]. Dodecanoyl-[acyl-carrier protein] + NAD+ <=> trans-Dodec-2-enoyl-[acp] + NADH + H+ (R04724, EC 1.3.1.9). Catalysed by enoyl-[acyl-carrier protein] reductase I: fabI. Alternatively: Dodecanoyl-[acyl-carrier protein] + NADP+ <=> trans-Dodec-2-enoyl-[acp] + NADPH + H+ (R04725, EC 1.3.1.10). Catalysed by enoyl-[acyl-carrier protein] reductase I: fabI.
Step 21: Dodecanoyl-[acyl-carrier protein] + Malonyl-[acyl-carrier protein] => 3-Oxotetradecanoyl-[acp]. Dodecanoyl-[acyl-carrier protein] + Malonyl-[acyl-carrier protein] <=> 3-Oxotetradecanoyl-[acp] + CO2 + Acyl-carrier protein (R04726, EC 2.3.1.179, 2.3.1.41). Catalysed by 3-oxoacyl-[acyl-carrier-protein] synthase I: EOS98_07120; 3-oxoacyl-[acyl-carrier-protein] synthase II: EOS98_13565.
Step 22: 3-Oxotetradecanoyl-[acp] => (3R)-3-Hydroxytetradecanoyl-[acyl-carrier protein]. (3R)-3-Hydroxytetradecanoyl-[acyl-carrier protein] + NADP+ <=> 3-Oxotetradecanoyl-[acp] + NADPH + H+ (R04566, EC 1.1.1.100). Catalysed by 3-oxoacyl-[acyl-carrier protein] reductase: fabG.
Step 23: (3R)-3-Hydroxytetradecanoyl-[acyl-carrier protein] => trans-Tetradec-2-enoyl-[acp]. (3R)-3-Hydroxytetradecanoyl-[acyl-carrier protein] <=> trans-Tetradec-2-enoyl-[acp] + H2O (R04568, EC 4.2.1.59). Catalysed by 3-hydroxyacyl-[acyl-carrier protein] dehydratase / trans-2-decenoyl-[acyl-carrier protein] isomerase: EOS98_14285; 3-hydroxyacyl-[acyl-carrier-protein] dehydratase: fabZ.
Step 24: trans-Tetradec-2-enoyl-[acp] => Tetradecanoyl-[acp]. Tetradecanoyl-[acp] + NAD+ <=> trans-Tetradec-2-enoyl-[acp] + NADH + H+ (R04966, EC 1.3.1.9). Catalysed by enoyl-[acyl-carrier protein] reductase I: fabI. Alternatively: Tetradecanoyl-[acp] + NADP+ <=> trans-Tetradec-2-enoyl-[acp] + NADPH + H+ (R04967, EC 1.3.1.10). Catalysed by enoyl-[acyl-carrier protein] reductase I: fabI.
Step 25: Tetradecanoyl-[acp] + Malonyl-[acyl-carrier protein] => 3-Oxohexadecanoyl-[acp]. Tetradecanoyl-[acp] + Malonyl-[acyl-carrier protein] <=> 3-Oxohexadecanoyl-[acp] + CO2 + Acyl-carrier protein (R04968, EC 2.3.1.179, 2.3.1.41). Catalysed by 3-oxoacyl-[acyl-carrier-protein] synthase I: EOS98_07120; 3-oxoacyl-[acyl-carrier-protein] synthase II: EOS98_13565.
Step 26: 3-Oxohexadecanoyl-[acp] => (3R)-3-Hydroxypalmitoyl-[acyl-carrier protein]. (3R)-3-Hydroxypalmitoyl-[acyl-carrier protein] + NADP+ <=> 3-Oxohexadecanoyl-[acp] + NADPH + H+ (R04543, EC 1.1.1.100). Catalysed by 3-oxoacyl-[acyl-carrier protein] reductase: fabG.
Step 27: (3R)-3-Hydroxypalmitoyl-[acyl-carrier protein] => trans-Hexadec-2-enoyl-[acp]. (3R)-3-Hydroxypalmitoyl-[acyl-carrier protein] <=> trans-Hexadec-2-enoyl-[acp] + H2O (R04544, EC 4.2.1.59). Catalysed by 3-hydroxyacyl-[acyl-carrier protein] dehydratase / trans-2-decenoyl-[acyl-carrier protein] isomerase: EOS98_14285; 3-hydroxyacyl-[acyl-carrier-protein] dehydratase: fabZ.
Step 28: trans-Hexadec-2-enoyl-[acp] => Hexadecanoyl-[acp]. Hexadecanoyl-[acp] + NAD+ <=> trans-Hexadec-2-enoyl-[acp] + NADH + H+ (R04969, EC 1.3.1.9). Catalysed by enoyl-[acyl-carrier protein] reductase I: fabI. Alternatively: Hexadecanoyl-[acp] + NADP+ <=> trans-Hexadec-2-enoyl-[acp] + NADPH + H+ (R04970, EC 1.3.1.10). Catalysed by enoyl-[acyl-carrier protein] reductase I: fabI.

beta-Oxidation (module M00087, complete in this genome)
Step 1: Palmitoyl-CoA => trans-Hexadec-2-enoyl-CoA. Palmitoyl-CoA + FAD <=> trans-Hexadec-2-enoyl-CoA + FADH2 (R01279, EC 1.3.99.-). Catalysed by acyl-CoA dehydrogenase: EOS98_17570.
Step 2: trans-Hexadec-2-enoyl-CoA <=> (S)-3-Hydroxyhexadecanoyl-CoA. (S)-3-Hydroxyhexadecanoyl-CoA <=> trans-Hexadec-2-enoyl-CoA + H2O (R04738, EC 4.2.1.17). Catalysed by 3-hydroxyacyl-CoA dehydrogenase / enoyl-CoA hydratase / 3-hydroxybutyryl-CoA epimerase: fadJ (EOS98_07070); 3-hydroxyacyl-CoA dehydrogenase / enoyl-CoA hydratase / 3-hydroxybutyryl-CoA epimerase / enoyl-CoA isomerase: fadB (EOS98_22415).
Step 3: (S)-3-Hydroxyhexadecanoyl-CoA <=> 3-Oxopalmitoyl-CoA. (S)-3-Hydroxyhexadecanoyl-CoA + NAD+ <=> 3-Oxopalmitoyl-CoA + NADH + H+ (R04737, EC 1.1.1.35). Catalysed by 3-hydroxyacyl-CoA dehydrogenase / enoyl-CoA hydratase / 3-hydroxybutyryl-CoA epimerase: fadJ; 3-hydroxyacyl-CoA dehydrogenase / enoyl-CoA hydratase / 3-hydroxybutyryl-CoA epimerase / enoyl-CoA isomerase: fadB.
Step 4: 3-Oxopalmitoyl-CoA <=> Tetradecanoyl-CoA + Acetyl-CoA. Tetradecanoyl-CoA + Acetyl-CoA <=> CoA + 3-Oxopalmitoyl-CoA (R03991, EC 2.3.1.16). Catalysed by acetyl-CoA acyltransferase: fadI (EOS98_07065), fadA (EOS98_22420).
Step 5: Tetradecanoyl-CoA => trans-Tetradec-2-enoyl-CoA. Tetradecanoyl-CoA + FAD <=> trans-Tetradec-2-enoyl-CoA + FADH2 (R03990, EC 1.3.99.-). Catalysed by acyl-CoA dehydrogenase: EOS98_17570.
Step 6: trans-Tetradec-2-enoyl-CoA <=> (S)-3-Hydroxytetradecanoyl-CoA. (S)-3-Hydroxytetradecanoyl-CoA <=> trans-Tetradec-2-enoyl-CoA + H2O (R04740, EC 4.2.1.17). Catalysed by 3-hydroxyacyl-CoA dehydrogenase / enoyl-CoA hydratase / 3-hydroxybutyryl-CoA epimerase: fadJ; 3-hydroxyacyl-CoA dehydrogenase / enoyl-CoA hydratase / 3-hydroxybutyryl-CoA epimerase / enoyl-CoA isomerase: fadB.
Step 7: (S)-3-Hydroxytetradecanoyl-CoA <=> 3-Oxotetradecanoyl-CoA. (S)-3-Hydroxytetradecanoyl-CoA + NAD+ <=> 3-Oxotetradecanoyl-CoA + NADH (R04739, EC 1.1.1.35). Catalysed by 3-hydroxyacyl-CoA dehydrogenase / enoyl-CoA hydratase / 3-hydroxybutyryl-CoA epimerase: fadJ; 3-hydroxyacyl-CoA dehydrogenase / enoyl-CoA hydratase / 3-hydroxybutyryl-CoA epimerase / enoyl-CoA isomerase: fadB.
Step 8: 3-Oxotetradecanoyl-CoA <=> Lauroyl-CoA + Acetyl-CoA. Lauroyl-CoA + Acetyl-CoA <=> CoA + 3-Oxotetradecanoyl-CoA (R03858, EC 2.3.1.16). Catalysed by acetyl-CoA acyltransferase: fadI, fadA.
Step 9: Lauroyl-CoA => 2-trans-Dodecenoyl-CoA. Lauroyl-CoA + FAD <=> 2-trans-Dodecenoyl-CoA + FADH2 (R03857, EC 1.3.99.-). Catalysed by acyl-CoA dehydrogenase: EOS98_17570.
Step 10: 2-trans-Dodecenoyl-CoA <=> (S)-3-Hydroxydodecanoyl-CoA. (S)-3-Hydroxydodecanoyl-CoA <=> 2-trans-Dodecenoyl-CoA + H2O (R04170, EC 4.2.1.17). Catalysed by 3-hydroxyacyl-CoA dehydrogenase / enoyl-CoA hydratase / 3-hydroxybutyryl-CoA epimerase: fadJ; 3-hydroxyacyl-CoA dehydrogenase / enoyl-CoA hydratase / 3-hydroxybutyryl-CoA epimerase / enoyl-CoA isomerase: fadB.
Step 11: (S)-3-Hydroxydodecanoyl-CoA <=> 3-Oxododecanoyl-CoA. (S)-3-Hydroxydodecanoyl-CoA + NAD+ <=> 3-Oxododecanoyl-CoA + NADH + H+ (R04741, EC 1.1.1.35). Catalysed by 3-hydroxyacyl-CoA dehydrogenase / enoyl-CoA hydratase / 3-hydroxybutyryl-CoA epimerase: fadJ; 3-hydroxyacyl-CoA dehydrogenase / enoyl-CoA hydratase / 3-hydroxybutyryl-CoA epimerase / enoyl-CoA isomerase: fadB.
Step 12: 3-Oxododecanoyl-CoA <=> Decanoyl-CoA + Acetyl-CoA. Decanoyl-CoA + Acetyl-CoA <=> CoA + 3-Oxododecanoyl-CoA (R04742, EC 2.3.1.16). Catalysed by acetyl-CoA acyltransferase: fadI, fadA.
Step 13: Decanoyl-CoA => trans-Dec-2-enoyl-CoA. Decanoyl-CoA + FAD <=> trans-Dec-2-enoyl-CoA + FADH2 (R04754, EC 1.3.99.-). Catalysed by acyl-CoA dehydrogenase: EOS98_17570.
Step 14: trans-Dec-2-enoyl-CoA <=> (S)-Hydroxydecanoyl-CoA. (S)-Hydroxydecanoyl-CoA <=> trans-Dec-2-enoyl-CoA + H2O (R04744, EC 4.2.1.17). Catalysed by 3-hydroxyacyl-CoA dehydrogenase / enoyl-CoA hydratase / 3-hydroxybutyryl-CoA epimerase: fadJ; 3-hydroxyacyl-CoA dehydrogenase / enoyl-CoA hydratase / 3-hydroxybutyryl-CoA epimerase / enoyl-CoA isomerase: fadB.
Step 15: (S)-Hydroxydecanoyl-CoA <=> 3-Oxodecanoyl-CoA. Reaction R04743. No gene is listed for this step.
Step 16: 3-Oxodecanoyl-CoA <=> Octanoyl-CoA + Acetyl-CoA. Octanoyl-CoA + Acetyl-CoA <=> CoA + 3-Oxodecanoyl-CoA (R03778, EC 2.3.1.16). Catalysed by acetyl-CoA acyltransferase: fadI, fadA.
Step 17: Octanoyl-CoA => trans-Oct-2-enoyl-CoA. Octanoyl-CoA + FAD <=> trans-Oct-2-enoyl-CoA + FADH2 (R03777, EC 1.3.99.-). Catalysed by acyl-CoA dehydrogenase: EOS98_17570.
Step 18: trans-Oct-2-enoyl-CoA <=> (S)-3-Hydroxyoctanoyl-CoA. (S)-3-Hydroxyoctanoyl-CoA <=> trans-Oct-2-enoyl-CoA + H2O (R04746, EC 4.2.1.17). Catalysed by 3-hydroxyacyl-CoA dehydrogenase / enoyl-CoA hydratase / 3-hydroxybutyryl-CoA epimerase: fadJ; 3-hydroxyacyl-CoA dehydrogenase / enoyl-CoA hydratase / 3-hydroxybutyryl-CoA epimerase / enoyl-CoA isomerase: fadB.
Step 19: (S)-3-Hydroxyoctanoyl-CoA <=> 3-Oxooctanoyl-CoA. (S)-3-Hydroxyoctanoyl-CoA + NAD+ <=> 3-Oxooctanoyl-CoA + NADH + H+ (R04745, EC 1.1.1.35). Catalysed by 3-hydroxyacyl-CoA dehydrogenase / enoyl-CoA hydratase / 3-hydroxybutyryl-CoA epimerase: fadJ; 3-hydroxyacyl-CoA dehydrogenase / enoyl-CoA hydratase / 3-hydroxybutyryl-CoA epimerase / enoyl-CoA isomerase: fadB.
Step 20: 3-Oxooctanoyl-CoA <=> Hexanoyl-CoA + Acetyl-CoA. Hexanoyl-CoA + Acetyl-CoA <=> CoA + 3-Oxooctanoyl-CoA (R04747, EC 2.3.1.16). Catalysed by acetyl-CoA acyltransferase: fadI, fadA.
Step 21: Hexanoyl-CoA => trans-Hex-2-enoyl-CoA. Hexanoyl-CoA + FAD <=> trans-Hex-2-enoyl-CoA + FADH2 (R04751, EC 1.3.99.-). Catalysed by acyl-CoA dehydrogenase: EOS98_17570.
Step 22: trans-Hex-2-enoyl-CoA <=> (S)-Hydroxyhexanoyl-CoA. (S)-Hydroxyhexanoyl-CoA <=> trans-Hex-2-enoyl-CoA + H2O (R04749, EC 4.2.1.17). Catalysed by 3-hydroxyacyl-CoA dehydrogenase / enoyl-CoA hydratase / 3-hydroxybutyryl-CoA epimerase: fadJ; 3-hydroxyacyl-CoA dehydrogenase / enoyl-CoA hydratase / 3-hydroxybutyryl-CoA epimerase / enoyl-CoA isomerase: fadB.
Step 23: (S)-Hydroxyhexanoyl-CoA <=> 3-Oxohexanoyl-CoA. (S)-Hydroxyhexanoyl-CoA + NAD+ <=> 3-Oxohexanoyl-CoA + NADH + H+ (R04748, EC 1.1.1.35). Catalysed by 3-hydroxyacyl-CoA dehydrogenase / enoyl-CoA hydratase / 3-hydroxybutyryl-CoA epimerase: fadJ; 3-hydroxyacyl-CoA dehydrogenase / enoyl-CoA hydratase / 3-hydroxybutyryl-CoA epimerase / enoyl-CoA isomerase: fadB.
Step 24: 3-Oxohexanoyl-CoA <=> Butanoyl-CoA + Acetyl-CoA. Acetyl-CoA + Butanoyl-CoA <=> CoA + 3-Oxohexanoyl-CoA (R01177, EC 2.3.1.16, 2.3.1.9). Catalysed by acetyl-CoA C-acetyltransferase: EOS98_04315; acetyl-CoA acyltransferase: fadI, fadA.
Step 25: Butanoyl-CoA <=> Crotonoyl-CoA. Butanoyl-CoA + FAD <=> FADH2 + Crotonoyl-CoA (R01175, EC 1.3.99.-). Catalysed by acyl-CoA dehydrogenase: EOS98_17570.
Step 26: Crotonoyl-CoA <=> (S)-3-Hydroxybutanoyl-CoA. (S)-3-Hydroxybutanoyl-CoA <=> Crotonoyl-CoA + H2O (R03026, EC 4.2.1.17). Catalysed by 3-hydroxyacyl-CoA dehydrogenase / enoyl-CoA hydratase / 3-hydroxybutyryl-CoA epimerase: fadJ; 3-hydroxyacyl-CoA dehydrogenase / enoyl-CoA hydratase / 3-hydroxybutyryl-CoA epimerase / enoyl-CoA isomerase: fadB.
Step 27: (S)-3-Hydroxybutanoyl-CoA <=> Acetoacetyl-CoA. (S)-3-Hydroxybutanoyl-CoA + NAD+ <=> Acetoacetyl-CoA + NADH + H+ (R01975, EC 1.1.1.35). Catalysed by 3-hydroxyacyl-CoA dehydrogenase / enoyl-CoA hydratase / 3-hydroxybutyryl-CoA epimerase: fadJ; 3-hydroxyacyl-CoA dehydrogenase / enoyl-CoA hydratase / 3-hydroxybutyryl-CoA epimerase / enoyl-CoA isomerase: fadB.
Step 28: Acetoacetyl-CoA <=> Acetyl-CoA. 2 Acetyl-CoA <=> CoA + Acetoacetyl-CoA (R00238, EC 2.3.1.16, 2.3.1.9). Catalysed by acetyl-CoA C-acetyltransferase: EOS98_04315; acetyl-CoA acyltransferase: fadI, fadA.

Fatty acid biosynthesis, initiation (module M00082, complete in this genome)
Step 1: Acetyl-CoA => Malonyl-CoA. ATP + Acetyl-CoA + HCO3- <=> ADP + Orthophosphate + Malonyl-CoA (R00742, EC 6.4.1.2). Catalysed by acetyl-CoA carboxylase, biotin carboxylase subunit: accC (EOS98_02380); acetyl-CoA carboxylase carboxyl transferase subunit alpha: accA (EOS98_18045); acetyl-CoA carboxylase carboxyl transferase subunit beta: accD (EOS98_07180); acetyl-CoA carboxylase biotin carboxyl carrier protein: EOS98_02385.
Step 2: Malonyl-CoA => Malonyl-[acyl-carrier protein]. Malonyl-CoA + Acyl-carrier protein <=> CoA + Malonyl-[acyl-carrier protein] (R01626, EC 2.3.1.39). Catalysed by [acyl-carrier-protein] S-malonyltransferase: fabD (EOS98_13580).
Step 3: From the substrate of step 1: Acetyl-CoA => Acetyl-[acyl-carrier protein]. Reaction R01624. No gene is listed for this step.
Step 4: Acetyl-[acyl-carrier protein] + Malonyl-[acyl-carrier protein] => Acetoacetyl-[acp]. Reaction R04355 (EOS98_07120, EOS98_13565), as in step 1 of module M00083.
- Alternative to steps 3-4: Acetyl-CoA + Malonyl-[acyl-carrier protein] => Acetoacetyl-[acp]. Acetyl-CoA + Malonyl-[acyl-carrier protein] <=> Acetoacetyl-[acp] + CoA + CO2 (R10707, EC 2.3.1.180). Catalysed by 3-oxoacyl-[acyl-carrier-protein] synthase III: EOS98_13585.

Further reactions
- Hexadecanoic acid => Palmitoyl-CoA. ATP + Hexadecanoic acid + CoA <=> AMP + Palmitoyl-CoA + Diphosphate (R01280, EC 6.2.1.3). Catalysed by long-chain-fatty-acid---CoA ligase: fadD (EOS98_10125).
- Hexadecanoyl-[acp] => 3-Oxostearoyl-[acp]. Hexadecanoyl-[acp] + Malonyl-[acyl-carrier protein] <=> 3-Oxostearoyl-[acp] + Acyl-carrier protein + CO2 (R07762, EC 2.3.1.179, 2.3.1.41). Catalysed by 3-oxoacyl-[acyl-carrier-protein] synthase I: EOS98_07120; 3-oxoacyl-[acyl-carrier-protein] synthase II: EOS98_13565.
- 3-Oxostearoyl-[acp] => (3R)-3-Hydroxyoctadecanoyl-[acyl-carrier protein]. 3-Oxostearoyl-[acp] + NADPH + H+ <=> (3R)-3-Hydroxyoctadecanoyl-[acyl-carrier protein] + NADP+ (R07763, EC 1.1.1.100). Catalysed by 3-oxoacyl-[acyl-carrier protein] reductase: fabG.
- (3R)-3-Hydroxyoctadecanoyl-[acyl-carrier protein] => (2E)-Octadecenoyl-[acp]. (3R)-3-Hydroxyoctadecanoyl-[acyl-carrier protein] <=> (2E)-Octadecenoyl-[acp] + H2O (R07764, EC 2.3.1.-, 4.2.1.-). Catalysed by 3-hydroxyacyl-[acyl-carrier-protein] dehydratase: fabZ.
- (2E)-Octadecenoyl-[acp] => Octadecanoyl-[acyl-carrier protein]. (2E)-Octadecenoyl-[acp] + NADH + H+ <=> Octadecanoyl-[acyl-carrier protein] + NAD+ (R07765, EC 1.3.1.9). Catalysed by enoyl-[acyl-carrier protein] reductase I: fabI.

Modules complete in this genome
- beta-Oxidation, acyl-CoA synthesis (M00086)
- Fatty acid biosynthesis, initiation (M00082)
- Fatty acid biosynthesis, elongation (M00083)
- beta-Oxidation (M00087)
